SRR9205712.asm1 (Gibbons-Lab/2021_microbiome_course_data): Polyprenyl Metabolism
Organism: an organism or community that the file does not name
8 reactions and 3 genes.
The model file names no subsystems; reactions are grouped by the subsystem or pathway that their identifiers have in BiGG, VMH, KEGG or MetaCyc, so a group may be only a fragment of its pathway.

1. HMEDS
   2-C-methyl-D-erythritol 2,4-cyclodiphosphate + 2 Reduced ferredoxin -> 2 Oxidized ferredoxin + H2O + Hmbpp c  (cytosol)
   Genes: k141_3_54

2. HMEDR
   2 H+ + Hmbpp c + Nicotinamide adenine dinucleotide - reduced -> H2O + Isopentenyl diphosphate + Nicotinamide adenine dinucleotide  (cytosol)

3. DCPDPS
   Farnesyl diphosphate + 7 Isopentenyl diphosphate -> (E,E,E,E,E,E,E,Z,Z) Decaprenyl diphosphate + 7 Diphosphate  (cytosol)

4. UDPDPS2
   (E,E,E,E,E,E,E,Z,Z) Decaprenyl diphosphate + Isopentenyl diphosphate + H+ -> Diphosphate + Undecaprenyl diphosphate  (cytosol)
   Genes: k141_51_239

5. Decaprenyl synthase, EC 2.5.1.91
   Farnesyl diphosphate + 7 Isopentenyl diphosphate -> All trans Decaprenyl diphosphate + 7 Diphosphate  (cytosol)
   Genes: k141_51_239 or k141_90_10

6. Undecaprenyl-diphosphate synthase
   All trans Decaprenyl diphosphate + Isopentenyl diphosphate + H+ -> Diphosphate + Undecaprenyl diphosphate  (cytosol)
   Genes: k141_51_239

7. IPDPUDCT
   Geranylgeranyl diphosphate + 7 Isopentenyl diphosphate + H+ -> 7 Diphosphate + Undecaprenyl diphosphate  (cytosol)
   Genes: k141_51_239

8. 2C-methyl-D-erythritol 2,4 cyclodiphosphate dehydratase
   2-C-methyl-D-erythritol 2,4-cyclodiphosphate + H+ -> 1-hydroxy-2-methyl-2-(E)-butenyl 4-diphosphate + H2O  (cytosol)
   Genes: k141_3_54